A KEGG organism pathway
Organism: Varroa jacobsoni (Eukaryotes > Animals > other Arthropods > Chelicerates) (part 1 of 2)
The steps and any description are KEGG's general ones. This genome's genes are matched to them by orthology.

## Reaction sequence 1
1) Glycine <=> 5-Aminolevulinate. Succinyl-CoA + Glycine <=> 5-Aminolevulinate + CoA + CO2 (R00830, EC 2.3.1.37). Catalysed by 5-aminolevulinate synthase: Alas (111272467).
2) 5-Aminolevulinate <=> Porphobilinogen. 2 5-Aminolevulinate <=> Porphobilinogen + 2 H2O (R00036, EC 4.2.1.24). Catalysed by porphobilinogen synthase: Pbgs (111265564).
3) Porphobilinogen <=> Hydroxymethylbilane. 4 Porphobilinogen + H2O <=> Hydroxymethylbilane + 4 Ammonia (R00084, EC 2.5.1.61). Catalysed by hydroxymethylbilane synthase: Hmbs (111272734).
4) Hydroxymethylbilane <=> Uroporphyrinogen III. Hydroxymethylbilane <=> Uroporphyrinogen III + H2O (R03165, EC 4.2.1.75). Catalysed by uroporphyrinogen-III synthase: 111262574.
5) Uroporphyrinogen III <=> Coproporphyrinogen III. Uroporphyrinogen III <=> Coproporphyrinogen III + 4 CO2 (R03197, EC 4.1.1.37). Catalysed by uroporphyrinogen decarboxylase: Urod (111261093).
6) Coproporphyrinogen III <=> Protoporphyrinogen IX. Coproporphyrinogen III + Oxygen <=> Protoporphyrinogen IX + 2 CO2 + 2 H2O (R03220, EC 1.3.3.3). Catalysed by coproporphyrinogen III oxidase: Coprox (111265897).
7) Protoporphyrinogen IX <=> Protoporphyrin. Protoporphyrinogen IX + 3 Oxygen <=> Protoporphyrin + 3 Hydrogen peroxide (R03222, EC 1.3.3.4). Catalysed by protoporphyrinogen/coproporphyrinogen III oxidase: Ppox (111259112).
8) Protoporphyrin <=> Heme. Protoporphyrin + Fe2+ <=> Heme + 2 H+ (R00310, EC 4.98.1.1). Catalysed by protoporphyrin/coproporphyrin ferrochelatase: FeCH (111273901).

## Reaction sequence 2
1) Acetyl-CoA <=> Acetoacetyl-CoA. 2 Acetyl-CoA <=> CoA + Acetoacetyl-CoA (R00238, EC 2.3.1.16, 2.3.1.9). Catalysed by acetyl-CoA C-acetyltransferase: Acat1 (111264893), 111273353; acetyl-CoA acyltransferase 2: yip2 (111258746); acetyl-CoA acyltransferase: Mtpbeta (111259814).
2) Acetoacetyl-CoA + Acetyl-CoA <=> (S)-3-Hydroxy-3-methylglutaryl-CoA. (S)-3-Hydroxy-3-methylglutaryl-CoA + CoA <=> Acetyl-CoA + H2O + Acetoacetyl-CoA (R01978, EC 2.3.3.10). Catalysed by hydroxymethylglutaryl-CoA synthase: Hmgs (111270938).
3) (S)-3-Hydroxy-3-methylglutaryl-CoA <=> (R)-Mevalonate. (R)-Mevalonate + CoA + 2 NADP+ <=> (S)-3-Hydroxy-3-methylglutaryl-CoA + 2 NADPH + 2 H+ (R02082, EC 1.1.1.34). Catalysed by hydroxymethylglutaryl-CoA reductase (NADPH): Hmgcr (111258905).
4) (R)-Mevalonate <=> (R)-5-Phosphomevalonate. ATP + (R)-Mevalonate <=> ADP + (R)-5-Phosphomevalonate (R02245, EC 2.7.1.36). Catalysed by mevalonate kinase: Mvk (111261317).
5) (R)-5-Phosphomevalonate <=> (R)-5-Diphosphomevalonate. ATP + (R)-5-Phosphomevalonate <=> ADP + (R)-5-Diphosphomevalonate (R03245, EC 2.7.4.2). Catalysed by phosphomevalonate kinase: Pmvk (111268916).
6) (R)-5-Diphosphomevalonate <=> Isopentenyl diphosphate. ATP + (R)-5-Diphosphomevalonate <=> ADP + Orthophosphate + Isopentenyl diphosphate + CO2 (R01121, EC 4.1.1.33). Catalysed by diphosphomevalonate decarboxylase: Mvd (111268456).
7) Isopentenyl diphosphate <=> Dimethylallyl diphosphate (R01123, EC 5.3.3.2). Catalysed by isopentenyl-diphosphate Delta-isomerase: 111261903, 111272058.

## Reaction sequence 3
1) Dimethylallyl diphosphate + Isopentenyl diphosphate <=> Geranyl diphosphate. Dimethylallyl diphosphate + Isopentenyl diphosphate <=> Diphosphate + Geranyl diphosphate (R01658, EC 2.5.1.1). Catalysed by farnesyl diphosphate synthase: 111258640, 111267624, 111268328; geranylgeranyl diphosphate synthase, type III: qm (111268545).
2) Geranyl diphosphate + Isopentenyl diphosphate <=> trans,trans-Farnesyl diphosphate. Geranyl diphosphate + Isopentenyl diphosphate <=> Diphosphate + trans,trans-Farnesyl diphosphate (R02003, EC 2.5.1.10). Catalysed by farnesyl diphosphate synthase: 111258640, 111267624, 111268328; geranylgeranyl diphosphate synthase, type III: qm.
3) trans,trans-Farnesyl diphosphate + Isopentenyl diphosphate <=> Geranylgeranyl diphosphate. trans,trans-Farnesyl diphosphate + Isopentenyl diphosphate <=> Diphosphate + Geranylgeranyl diphosphate (R02061, EC 2.5.1.29). Catalysed by geranylgeranyl diphosphate synthase, type III: qm.

## Reaction sequence 4 (genes listed for only part of it)
1) L-Glutamate <=> L-Glutamyl-tRNA(Glu). tRNA(Glu) + L-Glutamate + ATP <=> L-Glutamyl-tRNA(Glu) + Diphosphate + AMP (R05578, EC 6.1.1.17). Catalysed by glutamyl-tRNA synthetase: GluRS-m (111263370); bifunctional glutamyl/prolyl-tRNA synthetase: GluProRS (111273748).
2) L-Glutamyl-tRNA(Glu) <=> (S)-4-Amino-5-oxopentanoate. Reaction R04109. No gene is listed for this step.
3) (S)-4-Amino-5-oxopentanoate <=> 5-Aminolevulinate. 5-Aminolevulinate <=> (S)-4-Amino-5-oxopentanoate (R02272, EC 5.4.3.8). Catalysed by glutamate-1-semialdehyde 2,1-aminomutase: 111273491.
4) 5-Aminolevulinate <=> Porphobilinogen. Reaction R00036 (Pbgs), as in step 2 of reaction sequence 1.
5) Porphobilinogen <=> Hydroxymethylbilane. Reaction R00084 (Hmbs), as in step 3 of reaction sequence 1.
6) Hydroxymethylbilane <=> Uroporphyrinogen III. Reaction R03165 (111262574), as in step 4 of reaction sequence 1.
7) Uroporphyrinogen III <=> Coproporphyrinogen III. Reaction R03197 (Urod), as in step 5 of reaction sequence 1.
8) Coproporphyrinogen III <=> Protoporphyrinogen IX. Reaction R03220 (Coprox), as in step 6 of reaction sequence 1.
9) Protoporphyrinogen IX <=> Protoporphyrin. Reaction R03222 (Ppox), as in step 7 of reaction sequence 1.
10) Protoporphyrin <=> Heme. Reaction R00310 (FeCH), as in step 8 of reaction sequence 1.

## Reaction sequence 5 (genes listed for only part of it)
1) D-Ribulose 1,5-bisphosphate <=> 2-Phosphoglycolate + 3-Phospho-D-glycerate. Reaction R03140. No gene is listed for this step.
2) 2-Phosphoglycolate <=> Glycolate. 2-Phosphoglycolate + H2O <=> Glycolate + Orthophosphate (R01334, EC 3.1.3.18). Catalysed by phosphoglycolate phosphatase: 111263744, 111263745.
3) Glycolate + Oxygen <=> Glyoxylate + Hydrogen peroxide (R00475, EC 1.1.3.15). Catalysed by (S)-2-hydroxy-acid oxidase: Hao (111270671).
4) Hydrogen peroxide <=> Oxygen. 2 Hydrogen peroxide <=> Oxygen + 2 H2O (R00009, EC 1.11.1.6). Catalysed by catalase: 111267551.
5) From the product of step 3: Glyoxylate + L-Glutamate <=> 2-Oxoglutarate + Glycine. Reaction R00372. No gene is listed for this step.
6) Glycine <=> L-Serine. 5,10-Methylenetetrahydrofolate + Glycine + H2O <=> Tetrahydrofolate + L-Serine (R00945, EC 2.1.2.1). Catalysed by glycine hydroxymethyltransferase: Shmt (111266536).
7) L-Serine + Glyoxylate <=> Hydroxypyruvate + Glycine. Reaction R00588. No gene is listed for this step.
8) Hydroxypyruvate <=> D-Glycerate. D-Glycerate + NAD+ <=> Hydroxypyruvate + NADH + H+ (R01388, EC 1.1.1.81). Catalysed by glyoxylate/hydroxypyruvate reductase: 111260391. Alternatively: D-Glycerate + NADP+ <=> Hydroxypyruvate + NADPH + H+ (R01392, EC 1.1.1.79, 1.1.1.81). Catalysed by glyoxylate/hydroxypyruvate reductase: 111260391.
9) D-Glycerate <=> 3-Phospho-D-glycerate. Reaction R01514. No gene is listed for this step.
10) From the product of step 7: Glycine <=> Ammonia. Glycine + Tetrahydrofolate + NAD+ <=> 5,10-Methylenetetrahydrofolate + Ammonia + CO2 + NADH + H+ (R01221, EC 1.4.1.27). Catalysed by glycine cleavage system P protein (glycine dehydrogenase): 111264364; dihydrolipoyl dehydrogenase: 111258600, 111273247, 111273379; glycine cleavage system T protein (aminomethyltransferase): 111269757; glycine cleavage system H protein: ppl (111272340).

## Reaction sequence 6 (genes listed for only part of it)
1) Acetyl-CoA + Oxaloacetate <=> Citrate. Citrate + CoA <=> Acetyl-CoA + H2O + Oxaloacetate (R00351, EC 2.3.3.1). Catalysed by citrate synthase: kdn (111263506).
2) Citrate <=> cis-Aconitate. Citrate <=> cis-Aconitate + H2O (R01325, EC 4.2.1.3). Catalysed by aconitate hydratase: 111266139, 111266626, 111273484.
3) cis-Aconitate <=> Isocitrate. Isocitrate <=> cis-Aconitate + H2O (R01900, EC 4.2.1.3). Catalysed by aconitate hydratase: 111266139, 111266626, 111273484.
4) Isocitrate <=> Glyoxylate. Reaction R00479. No gene is listed for this step.
5) Acetyl-CoA + Glyoxylate => (S)-Malate. Reaction R00472 or R00473 then R10612. No gene is listed for this step.
6) (S)-Malate <=> Oxaloacetate. (S)-Malate + NAD+ <=> Oxaloacetate + NADH + H+ (R00342, EC 1.1.1.37). Catalysed by malate dehydrogenase: Mdh1 (111262741); malate dehydrogenase: Mdh2 (111267735).

## Further reactions
* 4,4-Dimethyl-5alpha-cholesta-8,14,24-trien-3beta-ol <=> 14-Demethyllanosterol. 14-Demethyllanosterol + NADP+ <=> 4,4-Dimethyl-5alpha-cholesta-8,14,24-trien-3beta-ol + NADPH + H+ (R05639, EC 1.3.1.70). Catalysed by Delta14-sterol reductase (lamin-B receptor): 111264972.
* OPC8-CoA <=> trans-2-Enoyl-OPC8-CoA. OPC8-CoA + FAD <=> trans-2-Enoyl-OPC8-CoA + FADH2 (R07888, EC 1.3.3.6). Catalysed by acyl-CoA oxidase: 111263063, ACOX1 (111264924).
* OPC6-CoA <=> trans-2-Enoyl-OPC6-CoA. OPC6-CoA + FAD <=> trans-2-Enoyl-OPC6-CoA + FADH2 (R07892, EC 1.3.3.6). Catalysed by acyl-CoA oxidase: 111263063, ACOX1.
* OPC4-CoA <=> trans-2-Enoyl-OPC4-CoA. OPC4-CoA + FAD <=> trans-2-Enoyl-OPC4-CoA + FADH2 (R07896, EC 1.3.3.6). Catalysed by acyl-CoA oxidase: 111263063, ACOX1.
* 4-Coumarate <=> p-Coumaroyl-CoA. ATP + 4-Coumarate + CoA <=> AMP + Diphosphate + p-Coumaroyl-CoA (R01616, EC 6.2.1.12). Catalysed by 4-coumarate--CoA ligase: 111267097.
* 3-Methyl-2-oxobutanoic acid <=> L-Valine. L-Valine + 2-Oxoglutarate <=> 3-Methyl-2-oxobutanoic acid + L-Glutamate (R01214, EC 2.6.1.42). Catalysed by branched-chain amino acid aminotransferase: 111263902, 111270437.
* (S)-3-Methyl-2-oxopentanoic acid <=> L-Isoleucine. L-Isoleucine + 2-Oxoglutarate <=> (S)-3-Methyl-2-oxopentanoic acid + L-Glutamate (R02199, EC 2.6.1.42). Catalysed by branched-chain amino acid aminotransferase: 111263902, 111270437.
* Riboflavin <=> FMN. ATP + Riboflavin <=> ADP + FMN (R00549, EC 2.7.1.26). Catalysed by riboflavin kinase: Rfk (111259795).
* FMN <=> FAD. ATP + FMN <=> Diphosphate + FAD (R00161, EC 2.7.7.2). Catalysed by FAD synthetase: 111264222.
* 4-Hydroxybenzoate + all-trans-Polyprenyl diphosphate <=> 4-Hydroxy-3-polyprenylbenzoate. all-trans-Polyprenyl diphosphate + 4-Hydroxybenzoate <=> 4-Hydroxy-3-polyprenylbenzoate + Diphosphate (R05000, EC 2.5.1.39). Catalysed by 4-hydroxybenzoate polyprenyltransferase: Coq2 (111270456).
* 2-Methoxy-6-all-trans-polyprenyl-1,4-benzoquinol <=> 5-Methoxy-2-methyl-3-(all-trans-polyprenyl)benzene-1,4-diol. S-Adenosyl-L-methionine + 2-Methoxy-6-all-trans-polyprenyl-1,4-benzoquinol <=> S-Adenosyl-L-homocysteine + 5-Methoxy-2-methyl-3-(all-trans-polyprenyl)benzene-1,4-diol (R09737, EC 2.1.1.201). Catalysed by 2-methoxy-6-polyprenyl-1,4-benzoquinol methylase: Coq5 (111270098).
* 5-Methoxy-2-methyl-3-(all-trans-polyprenyl)benzene-1,4-diol <=> 3-Demethylubiquinol. 5-Methoxy-2-methyl-3-(all-trans-polyprenyl)benzene-1,4-diol + Reduced acceptor + Oxygen <=> 3-Demethylubiquinol + Acceptor + H2O (R12067, EC 1.14.99.60). Catalysed by 3-demethoxyubiquinol 3-hydroxylase: Coq7 (111259303).
* D-Fructose 6-phosphate <=> D-Mannose 6-phosphate. D-Mannose 6-phosphate <=> D-Fructose 6-phosphate (R00772, EC 5.3.1.8). Catalysed by mannose-6-phosphate isomerase: Mpi (111260673).
* D-Mannose 6-phosphate <=> D-Mannose 1-phosphate (R01818, EC 5.4.2.8). Catalysed by phosphomannomutase: Pmm2 (111261949).
* D-Mannose 1-phosphate <=> GDP-mannose. GTP + D-Mannose 1-phosphate <=> Diphosphate + GDP-mannose (R00885, EC 2.7.7.13). Catalysed by mannose-1-phosphate guanylyltransferase: Gmppa (111267849), Gmppb (111268325).
* L-Methionine <=> S-Adenosyl-L-methionine. Orthophosphate + Diphosphate + S-Adenosyl-L-methionine <=> ATP + L-Methionine + H2O (R00177, EC 2.5.1.6). Catalysed by S-adenosylmethionine synthetase: 111259100, 111261840, 111261855.
* meso-2,6-Diaminoheptanedioate <=> L-Lysine. meso-2,6-Diaminoheptanedioate <=> L-Lysine + CO2 (R00451, EC 4.1.1.20). Catalysed by diaminopimelate decarboxylase: 111273567.
* L-Tryptophan <=> Tryptamine. L-Tryptophan <=> Tryptamine + CO2 (R00685, EC 4.1.1.105, 4.1.1.28). Catalysed by aromatic-L-amino-acid/L-tryptophan decarboxylase: 111259697.
* Amylose <=> Starch (R02110, EC 2.4.1.18). Catalysed by 1,4-alpha-glucan branching enzyme: AGBE (111268585).
* Ammonia <=> L-Glutamine. ATP + L-Glutamate + Ammonia <=> ADP + Orthophosphate + L-Glutamine (R00253, EC 6.3.1.2). Catalysed by glutamine synthetase: 111267416, 111268612, 111272410.
* L-Glutamine <=> Carbamoyl phosphate. 2 ATP + L-Glutamine + HCO3- + H2O <=> 2 ADP + Orthophosphate + L-Glutamate + Carbamoyl phosphate (R00575, EC 6.3.5.5). Catalysed by carbamoyl-phosphate synthase / aspartate carbamoyltransferase / dihydroorotase: r (111266376).
* L-Aspartate <=> beta-Alanine. L-Aspartate <=> beta-Alanine + CO2 (R00489, EC 4.1.1.15). Catalysed by glutamate decarboxylase: Gad1 (111266776).
* Phenylpyruvate <=> L-Phenylalanine. L-Phenylalanine + 2-Oxoglutarate <=> Phenylpyruvate + L-Glutamate (R00694, EC 2.6.1.1, 2.6.1.5). Catalysed by tyrosine aminotransferase: Tat (111260246); aspartate aminotransferase, cytoplasmic: Got1 (111264668); aspartate aminotransferase, mitochondrial: Got2 (111263812).
* trans,trans-Farnesyl diphosphate <=> ditrans,polycis-Polyprenyl diphosphate. trans,trans-Farnesyl diphosphate + n Isopentenyl diphosphate <=> ditrans,polycis-Polyprenyl diphosphate + n Diphosphate (R05556, EC 2.5.1.87). Catalysed by ditrans,polycis-polyprenyl diphosphate synthase: Dhdds (111266563); dehydrodolichyl diphosphate syntase complex subunit NUS1: Tango14 (111267959).
* trans,trans-Farnesyl diphosphate <=> all-trans-Decaprenyl diphosphate. trans,trans-Farnesyl diphosphate + 7 Isopentenyl diphosphate <=> all-trans-Decaprenyl diphosphate + 7 Diphosphate (R09249, EC 2.5.1.91). Catalysed by decaprenyl-diphosphate synthase subunit 1: qless (111263794); decaprenyl-diphosphate synthase subunit 2: Pdss2 (111268628).
* trans,trans-Farnesyl diphosphate <=> S-Farnesyl protein. trans,trans-Farnesyl diphosphate + Protein-cysteine <=> S-Farnesyl protein + Diphosphate (R09844, EC 2.5.1.58). Catalysed by protein farnesyltransferase subunit beta: Fntb (111262984); protein farnesyltransferase/geranylgeranyltransferase type-1 subunit alpha: Fnta (111262685).
* S-Farnesyl protein <=> Protein C-terminal S-farnesyl-L-cysteine. S-Farnesyl protein + H2O <=> Protein C-terminal S-farnesyl-L-cysteine + Peptide (R09845, EC 3.4.24.84). Catalysed by STE24 endopeptidase: 111267179, 111269899; intramembrane prenyl-peptidase: Sras (111273645).
* Protein C-terminal S-farnesyl-L-cysteine <=> Protein C-terminal S-farnesyl-L-cysteine methyl ester. S-Adenosyl-L-methionine + Protein C-terminal S-farnesyl-L-cysteine <=> S-Adenosyl-L-homocysteine + Protein C-terminal S-farnesyl-L-cysteine methyl ester (R04496, EC 2.1.1.100). Catalysed by protein-S-isoprenylcysteine O-methyltransferase: Icmt (111261737).
* Acyl-carrier protein + Malonyl-CoA <=> Malonyl-[acyl-carrier protein]. Malonyl-CoA + Acyl-carrier protein <=> CoA + Malonyl-[acyl-carrier protein] (R01626, EC 2.3.1.39). Catalysed by [acyl-carrier-protein] S-malonyltransferase: beg (111272004).
* Acetyl-CoA + Oxaloacetate <=> Citrate. ATP + Citrate + CoA <=> ADP + Orthophosphate + Acetyl-CoA + Oxaloacetate (R00352, EC 2.3.3.8). Catalysed by ATP citrate (pro-S)-lyase: ATPCL (111273700).
* Acetyl-CoA <=> Malonyl-CoA. ATP + Acetyl-CoA + HCO3- <=> ADP + Orthophosphate + Malonyl-CoA (R00742, EC 6.4.1.2). Catalysed by acetyl-CoA carboxylase / biotin carboxylase 1: ACC (111263061).
* Acetaldehyde <=> Acetate. Acetaldehyde + NAD+ + H2O <=> Acetate + NADH + H+ (R00710, EC 1.2.1.3). Catalysed by aldehyde dehydrogenase (NAD+): 111261316, Aldh (111267446), 111272954; aldehyde dehydrogenase family 7 member A1: Aldh7A1 (111266963).
* Acetate <=> Acetyl-CoA. ATP + Acetate + CoA <=> AMP + Diphosphate + Acetyl-CoA (R00235, EC 6.2.1.1). Catalysed by acetyl-CoA synthetase: AcCoAS (111263371).
* Propanoyl-CoA + Acetyl-CoA <=> 2-Methylacetoacetyl-CoA. Propanoyl-CoA + Acetyl-CoA <=> CoA + 2-Methylacetoacetyl-CoA (R00927, EC 2.3.1.16). Catalysed by acetyl-CoA acyltransferase 2: yip2; acetyl-CoA acyltransferase: Mtpbeta.
* cis-beta-D-Glucosyl-2-hydroxycinnamate <=> cis-2-Hydroxycinnamate. cis-beta-D-Glucosyl-2-hydroxycinnamate + H2O <=> cis-2-Hydroxycinnamate + D-Glucose (R04998, EC 3.2.1.21). Catalysed by beta-glucosidase: 111273514.
* trans-Cinnamate <=> Cinnamoyl-CoA. ATP + trans-Cinnamate + CoA <=> AMP + Diphosphate + Cinnamoyl-CoA (R02255, EC 6.2.1.12). Catalysed by 4-coumarate--CoA ligase: 111267097.
* Acetaldehyde <=> Acetate. Acetaldehyde + NADP+ + H2O <=> Acetate + NADPH + H+ (R00711, EC 1.2.1.5). Catalysed by aldehyde dehydrogenase (NAD(P)+): 111267564.
* Very-long-chain acyl-CoA + Malonyl-CoA <=> Very-long-chain 3-oxoacyl-CoA. Very-long-chain acyl-CoA + Malonyl-CoA <=> Very-long-chain 3-oxoacyl-CoA + CO2 + CoA (R10825, EC 2.3.1.199). Catalysed by elongation of very long chain fatty acids protein 6: Baldspot (111271975); elongation of very long chain fatty acids protein 2: 111260873; elongation of very long chain fatty acids protein 5: 111261597, 111267022, 111272289; elongation of very long chain fatty acids protein 1: 111259707, 111265876; elongation of very long chain fatty acids protein 4: 111259184, 111261149, 111261407, 111261905, 111262758, 111266990, 111267023, 111267917, 111268524, 111269132, 111271235; elongation of very long chain fatty acids protein 7: 111263401, 111266212, 111271266.
* Malonyl-CoA <=> Dodecanoyl-[acyl-carrier protein]. Malonyl-CoA + Acetyl-CoA <=> Dodecanoyl-[acyl-carrier protein] (R11671). Catalysed by [acyl-carrier-protein] S-malonyltransferase: beg.
* 4-Hydroxybenzoate + all-trans-Nonaprenyl diphosphate <=> 3-Nonaprenyl-4-hydroxybenzoate. all-trans-Nonaprenyl diphosphate + 4-Hydroxybenzoate <=> Diphosphate + 3-Nonaprenyl-4-hydroxybenzoate (R07273, EC 2.5.1.39). Catalysed by 4-hydroxybenzoate polyprenyltransferase: Coq2.
* L-Aspartate <=> Oxaloacetate. L-Aspartate + 2-Oxoglutarate <=> Oxaloacetate + L-Glutamate (R00355, EC 2.6.1.1). Catalysed by aspartate aminotransferase, cytoplasmic: Got1; aspartate aminotransferase, mitochondrial: Got2.
* Pyruvate <=> Phosphoenolpyruvate. ATP + Pyruvate <=> ADP + Phosphoenolpyruvate (R00200, EC 2.7.1.40). Catalysed by pyruvate kinase: 111266749.
* Pyruvate <=> Acetyl-CoA. Pyruvate + CoA + NAD+ <=> Acetyl-CoA + CO2 + NADH + H+ (R00209, EC 1.2.1.104). Catalysed by pyruvate dehydrogenase E1 component subunit alpha: 111259367; pyruvate dehydrogenase E1 component subunit beta: Pdhb (111260202), 111273244; dihydrolipoyl dehydrogenase: 111258600, 111273247, 111273379; pyruvate dehydrogenase E2 component (dihydrolipoyllysine-residue acetyltransferase): muc (111269747).
* Oxaloacetate <=> Phosphoenolpyruvate. GTP + Oxaloacetate <=> GDP + Phosphoenolpyruvate + CO2 (R00431, EC 4.1.1.32). Catalysed by phosphoenolpyruvate carboxykinase (GTP): 111264011.
* Oxaloacetate <=> Phosphoenolpyruvate. ITP + Oxaloacetate <=> IDP + Phosphoenolpyruvate + CO2 (R00726, EC 4.1.1.32). Catalysed by phosphoenolpyruvate carboxykinase (GTP): 111264011.
* Caffeate <=> Caffeoyl-CoA. ATP + Caffeate + CoA <=> AMP + Diphosphate + Caffeoyl-CoA (R01943, EC 6.2.1.12). Catalysed by 4-coumarate--CoA ligase: 111267097.
* Ferulate <=> Feruloyl-CoA. ATP + Ferulate + CoA <=> AMP + Diphosphate + Feruloyl-CoA (R02194, EC 6.2.1.12). Catalysed by 4-coumarate--CoA ligase: 111267097.
* Sinapyl alcohol <=> Syringyl lignin (R03919, EC 1.11.1.7). Catalysed by peroxiredoxin 6: Prx6a (111269366).
* Sinapate <=> Sinapoyl-CoA. ATP + Sinapate + CoA <=> AMP + Diphosphate + Sinapoyl-CoA (R02221, EC 6.2.1.12). Catalysed by 4-coumarate--CoA ligase: 111267097.
* 5-Hydroxyferulic acid <=> 5-Hydroxyferuloyl-CoA. 5-Hydroxyferulic acid + CoA + ATP <=> 5-Hydroxyferuloyl-CoA + AMP + Diphosphate (R06583, EC 6.2.1.12). Catalysed by 4-coumarate--CoA ligase: 111267097.
* 3,4-Dihydroxy-L-phenylalanine <=> Dopamine. 3,4-Dihydroxy-L-phenylalanine <=> Dopamine + CO2 (R02080, EC 4.1.1.28). Catalysed by aromatic-L-amino-acid/L-tryptophan decarboxylase: 111259697.
* Dopamine <=> 3,4-Dihydroxyphenylacetaldehyde. Dopamine + H2O + Oxygen <=> 3,4-Dihydroxyphenylacetaldehyde + Ammonia + Hydrogen peroxide (R04300, EC 1.4.3.4). Catalysed by monoamine oxidase: 111260788, 111270970.
* L-Tyrosine <=> 3-(4-Hydroxyphenyl)pyruvate. L-Tyrosine + 2-Oxoglutarate <=> 3-(4-Hydroxyphenyl)pyruvate + L-Glutamate (R00734, EC 2.6.1.1, 2.6.1.5). Catalysed by tyrosine aminotransferase: Tat; aspartate aminotransferase, cytoplasmic: Got1; aspartate aminotransferase, mitochondrial: Got2.
* L-Tyrosine <=> Tyramine. L-Tyrosine <=> Tyramine + CO2 (R00736, EC 4.1.1.28). Catalysed by aromatic-L-amino-acid/L-tryptophan decarboxylase: 111259697.
* L-Tyrosine <=> 3,4-Dihydroxy-L-phenylalanine. L-Tyrosine + Tetrahydrobiopterin + Oxygen <=> 3,4-Dihydroxy-L-phenylalanine + 4a-Hydroxytetrahydrobiopterin (R07212, EC 1.14.16.2). Catalysed by tyrosine 3-monooxygenase: 111263052.
* Coniferyl alcohol <=> Guaiacyl lignin (R02596, EC 1.11.1.7). Catalysed by peroxiredoxin 6: Prx6a.
* 4-Coumaryl alcohol <=> p-Hydroxyphenyl lignin (R04007, EC 1.11.1.7). Catalysed by peroxiredoxin 6: Prx6a.
* Dimethylallyl diphosphate <=> tRNA containing 6-isopentenyladenosine. Dimethylallyl diphosphate + tRNA adenine <=> Diphosphate + tRNA containing 6-isopentenyladenosine (R01122, EC 2.5.1.75). Catalysed by tRNA dimethylallyltransferase: 111267756.
* Menaquinone <=> 2,3-Epoxymenaquinone. 2,3-Epoxymenaquinone + Dithiothreitol <=> Menaquinone + Oxidized dithiothreitol + H2O (R09992, EC 1.17.4.4). Catalysed by vitamin-K-epoxide reductase (warfarin-sensitive): Vkor (111260006).
* Phylloquinone <=> Vitamin K1 epoxide. Phylloquinone + Oxidized dithiothreitol + H2O <=> Vitamin K1 epoxide + Dithiothreitol (R03511, EC 1.17.4.4). Catalysed by vitamin-K-epoxide reductase (warfarin-sensitive): Vkor.
* L-Histidine <=> Histamine. L-Histidine <=> Histamine + CO2 (R01167, EC 4.1.1.22). Catalysed by histidine decarboxylase: 111270048.
* L-Glutamate <=> 2-Oxoglutarate. 2 L-Glutamate + NAD+ <=> L-Glutamine + 2-Oxoglutarate + NADH + H+ (R00093, EC 1.4.1.14). Catalysed by glutamate synthase (NADH): 111272506.
* 2-Oxoglutarate <=> Succinyl-CoA. 2-Oxoglutarate + CoA + NAD+ <=> Succinyl-CoA + CO2 + NADH + H+ (R08549, EC 1.2.1.105). Catalysed by 2-oxoglutarate dehydrogenase E1 component: Ogdh (111270957); dihydrolipoyl dehydrogenase: 111258600, 111273247, 111273379; 2-oxoglutarate dehydrogenase E2 component (dihydrolipoamide succinyltransferase): 111261556.
* L-Glutamate <=> L-Glutamyl 5-phosphate. ATP + L-Glutamate <=> ADP + L-Glutamyl 5-phosphate (R00239, EC 2.7.2.11). Catalysed by delta-1-pyrroline-5-carboxylate synthetase: P5CS (111267223).
* Uroporphyrinogen I <=> Coproporphyrinogen I. Uroporphyrinogen I <=> Coproporphyrinogen I + 4 CO2 (R04972, EC 4.1.1.37). Catalysed by uroporphyrinogen decarboxylase: Urod.
* Coproporphyrinogen III <=> Coproporphyrin III. Coproporphyrinogen III + 3 Oxygen <=> Coproporphyrin III + 3 Hydrogen peroxide (R04178, EC 1.3.3.15). Catalysed by protoporphyrinogen/coproporphyrinogen III oxidase: Ppox.
* Heme <=> Heme O. Heme + H2O + trans,trans-Farnesyl diphosphate <=> Heme O + Diphosphate (R07411, EC 2.5.1.141). Catalysed by heme o synthase: 111272928.
* Heme O <=> Heme A. Heme O + H2O + 2 Acceptor <=> Heme A + 2 Reduced acceptor (R07412, EC 1.17.99.9). Catalysed by heme a synthase: 111260934.
* 3-Phospho-D-glycerate <=> 3-Phospho-D-glyceroyl phosphate. ATP + 3-Phospho-D-glycerate <=> ADP + 3-Phospho-D-glyceroyl phosphate (R01512, EC 2.7.2.3). Catalysed by phosphoglycerate kinase: Pgk (111261251), 111273210.
* 3-Phospho-D-glycerate <=> 3-Phosphonooxypyruvate. 3-Phospho-D-glycerate + NAD+ <=> 3-Phosphonooxypyruvate + NADH + H+ (R01513, EC 1.1.1.95). Catalysed by D-3-phosphoglycerate dehydrogenase / 2-oxoglutarate reductase: 111264875.
* L-Serine <=> O-Phospho-L-serine. O-Phospho-L-serine + H2O <=> L-Serine + Orthophosphate (R00582, EC 3.1.3.3). Catalysed by phosphoserine phosphatase: aay (111263595).
* O-Phospho-L-serine <=> 3-Phosphonooxypyruvate. O-Phospho-L-serine + 2-Oxoglutarate <=> 3-Phosphonooxypyruvate + L-Glutamate (R04173, EC 2.6.1.52). Catalysed by phosphoserine aminotransferase: 111269233.
* L-Serine <=> L-Cysteine. L-Serine + Hydrogen sulfide <=> L-Cysteine + H2O (R00891, EC 4.2.1.22). Catalysed by cystathionine beta-synthase: Cbs (111272494), 111273560.
* L-Serine <=> L-Cystathionine. L-Serine + L-Homocysteine <=> L-Cystathionine + H2O (R01290, EC 4.2.1.22). Catalysed by cystathionine beta-synthase: Cbs, 111273560.
* L-Cystathionine <=> L-Cysteine. L-Cystathionine + H2O <=> L-Cysteine + Ammonia + 2-Oxobutanoate (R01001, EC 4.4.1.1). Catalysed by cystathionine gamma-lyase: Cth (111272074), 111272075.
* L-Cystathionine <=> L-Homocysteine. L-Cystathionine + H2O <=> L-Homocysteine + Ammonia + Pyruvate (R01286, EC 4.4.1.13). Catalysed by kynurenine---oxoglutarate transaminase / cysteine-S-conjugate beta-lyase / glutamine---phenylpyruvate transaminase: Kyat (111258857).
* 2-Oxo-5-methylthiopentanoic acid <=> Homomethionine. 2-Oxo-5-methylthiopentanoic acid + L-Amino acid <=> Homomethionine + 2-Oxo acid (R08622, EC 2.6.1.-). Catalysed by branched-chain amino acid aminotransferase: 111263902, 111270437.
* D-Glycerate <=> 2-Phospho-D-glycerate. D-Glycerate + ATP <=> 2-Phospho-D-glycerate + ADP (R08572, EC 2.7.1.165). Catalysed by glycerate 2-kinase: 111263009.
* 2-Phospho-D-glycerate <=> Phosphoenolpyruvate. 2-Phospho-D-glycerate <=> Phosphoenolpyruvate + H2O (R00658, EC 4.2.1.11). Catalysed by enolase 1/2/3: Eno (111265214).
* 2-Phospho-D-glycerate <=> 3-Phospho-D-glycerate (R01518, EC 5.4.2.12). Catalysed by 2,3-bisphosphoglycerate-independent phosphoglycerate mutase: 111258851, 111264944.
* Ammonia <=> L-Glutamine. L-Glutamine + H2O <=> L-Glutamate + Ammonia (R00256, EC 3.5.1.2, 6.3.5.5). Catalysed by glutaminase: GLS (111273792); carbamoyl-phosphate synthase / aspartate carbamoyltransferase / dihydroorotase: r.
* L-Proline <=> (S)-1-Pyrroline-5-carboxylate. L-Proline + NAD+ <=> (S)-1-Pyrroline-5-carboxylate + NADH + H+ (R01248, EC 1.5.1.2). Catalysed by pyrroline-5-carboxylate reductase: 111268228, 111270840.
* L-Proline <=> (S)-1-Pyrroline-5-carboxylate. L-Proline + NADP+ <=> (S)-1-Pyrroline-5-carboxylate + NADPH + H+ (R01251, EC 1.5.1.2). Catalysed by pyrroline-5-carboxylate reductase: 111268228, 111270840.
* L-Proline <=> (S)-1-Pyrroline-5-carboxylate. L-Proline + Quinone <=> (S)-1-Pyrroline-5-carboxylate + Hydroquinone (R01253, EC 1.5.5.2). Catalysed by proline dehydrogenase: slgA (111268907).
* ATP + Glycerol <=> ADP + sn-Glycerol 3-phosphate (R00847, EC 2.7.1.30). Catalysed by glycerol kinase: Gk1 (111261678).
* ATP + Glycerone <=> ADP + Glycerone phosphate (R01011, EC 2.7.1.29). Catalysed by triose/dihydroxyacetone kinase / FAD-AMP lyase (cyclizing): 111268934.
* ADP <=> ATP. ATP + H2O <=> ADP + Orthophosphate (R00086, EC 3.6.1.5). Catalysed by apyrase: 111267866.
* ATP + 1-Acylglycerol <=> ADP + 1-Acyl-sn-glycerol 3-phosphate (R02757, EC 2.7.1.94). Catalysed by acylglycerol kinase: Mulk (111260856).
* Links 1-Acylglycerol and Glycerol. 1-Acylglycerol + H2O <=> Glycerol + Fatty acid (R01351, EC 3.1.1.23). Catalysed by acylglycerol lipase: 111274003; abhydrolase domain-containing protein 16A: 111271455.
* Links Glycerol and D-Glyceraldehyde. Glycerol + NAD+ <=> D-Glyceraldehyde + NADH + H+ (R01036, EC 1.1.1.21). Catalysed by aldehyde reductase: 111260139.
* Links D-Glyceraldehyde and D-Glycerate. D-Glyceraldehyde + NAD+ + H2O <=> D-Glycerate + NADH + H+ (R01752, EC 1.2.1.3). Catalysed by aldehyde dehydrogenase (NAD+): 111261316, Aldh, 111272954; aldehyde dehydrogenase family 7 member A1: Aldh7A1.
* Links Triacylglycerol and 1,2-Diacyl-sn-glycerol. Triacylglycerol + H2O <=> 1,2-Diacyl-sn-glycerol + Fatty acid (R02250, EC 3.1.1.3). Catalysed by pancreatic triacylglycerol lipase: 111263315; pancreatic lipase-related protein 2: 111259209, 111261582; gastric triacylglycerol lipase: 111273980.
* 1,2-Diacyl-sn-glycerol <=> Phosphatidate. Phosphatidate + H2O <=> 1,2-Diacyl-sn-glycerol + Orthophosphate (R02239, EC 3.1.3.4). Catalysed by phospholipid phosphatase: 111260763, 111267933; phosphatidate phosphatase LPIN: Lpin (111263440); diacylglycerol diphosphate phosphatase / phosphatidate phosphatase: 111271208.
* Phosphatidylserine <=> Phosphatidylethanolamine. Phosphatidylserine <=> Phosphatidylethanolamine + CO2 (R02055, EC 4.1.1.65). Catalysed by phosphatidylserine decarboxylase: Pisd (111273986).
* Phosphatidylethanolamine <=> Phosphatidate. Phosphatidylethanolamine + H2O <=> Ethanolamine + Phosphatidate (R02051, EC 3.1.4.4). Catalysed by phospholipase D1/2: Pld (111266998); phospholipase D3/4: 111268060.

The pathway described above: Biosynthesis of secondary metabolites - Varroa jacobsoni
KEGG pathway vja01110
Class: Pathway map
